AGORA2 Escherichia coli 101 1: Cholesterol metabolism
Organism: Escherichia coli 101 1
4 reactions and 3 genes.

1. Dimethylallyltranstransferase (DMATT), EC 2.5.1.1
   Dimethylallyl diphosphate + Isopentenyl diphosphate -> Geranyl diphosphate + Diphosphate  (cytosol)
   Genes: EC1011_RS17590 and unknown genes and EC1011_RS19370

2. Geranyltranstransferase (GRTT), EC 2.5.1.10
   Geranyl diphosphate + Isopentenyl diphosphate -> Farnesyl diphosphate + Diphosphate  (cytosol)
   Genes: (EC1011_RS17590 and EC1011_RS19370 and unknown genes or EC1011_RS17590

3. Farnesyltranstransferase (FRTT), EC 2.5.1.29
   Farnesyl diphosphate + Isopentenyl diphosphate -> 2-trans,6-trans,10-trans-geranylgeranyl diphosphate(3-) + Diphosphate  (cytosol)
   Genes: EC1011_RS19370

4. Farnesyltranstransferase (Trans, Trans, Cis-Geranylgeranyl Diphosphate-Generating) (FT), EC 2.5.1.-
   Farnesyl diphosphate + Isopentenyl diphosphate -> Diphosphate + trans,trans,cis-Geranylgeranyl diphosphate  (cytosol)
   Genes: EC1011_RS19050

Genes: EC1011_RS17590, EC1011_RS19370, EC1011_RS19050